One subsystem of TrH1_transposed_filled_constrained (YahyaFarooqi/AntiGEM), a genome-scale metabolic model of Bacillus subtilis subsp. subtilis str. 168: 10 reactions and 14 genes.
The model file names no subsystems; reactions are grouped by the subsystem or pathway that their identifiers have in BiGG, VMH, KEGG or MetaCyc, so a group may be only a fragment of its pathway.

1. Glucose-6-phosphate isomerase, EC 5.3.1.9
   D-Glucose 6-phosphate → D-Fructose 6-phosphate  (cytosol)
   Genes: pgi [BSU31350]

2. Phosphofructokinase, EC 2.7.1.11
   ATP + D-Fructose 6-phosphate → ADP + D-Fructose 1,6-bisphosphate + H+  (cytosol)
   Genes: pfkA [BSU29190]

3. Fructose-bisphosphate aldolase, EC 4.1.2.13
   D-Fructose 1,6-bisphosphate → Dihydroxyacetone phosphate + Glyceraldehyde 3-phosphate  (cytosol)
   Genes: iolJ [BSU39670] or fbaA [BSU37120]

4. Triose-phosphate isomerase, EC 5.3.1.1
   Dihydroxyacetone phosphate → Glyceraldehyde 3-phosphate  (cytosol)
   Genes: tpiA [BSU33920]

5. Glyceraldehyde-3-phosphate dehydrogenase, EC 1.2.1.12, 1.2.1.59
   Glyceraldehyde 3-phosphate + NAD+ + Phosphate → 3-Phospho-D-glyceroyl phosphate + H+ + NADH  (cytosol)
   Genes: gapA [BSU33940]

6. Phosphoglycerate kinase, EC 2.7.2.3
   3-Phospho-D-glyceroyl phosphate + ADP → 3-Phospho-D-glycerate + ATP  (cytosol)
   Genes: pgk [BSU33930]

7. Phosphoglycerate mutase, EC 5.4.2.1, 5.4.2.11, 5.4.2.12
   3-Phospho-D-glycerate → D-Glycerate 2-phosphate  (cytosol)
   Genes: pgm [BSU33910]

8. Enolase, EC 4.2.1.11
   D-Glycerate 2-phosphate → H2O + Phosphoenolpyruvate  (cytosol)
   Genes: eno [BSU33900]

9. Pyruvate kinase, EC 2.7.1.40
   ADP + H+ + Phosphoenolpyruvate → ATP + Pyruvate  (cytosol)
   Genes: pyk [BSU29180]

10. Pyruvate dehydrogenase, EC 1.8.1.4, 1.2.1.51, 1.2.4.1, 2.3.1.12
   CoA + NAD+ + Pyruvate → Acetyl-CoA + CO2 + NADH  (cytosol)
   Genes: pdhA [BSU14580] and pdhB [BSU14590] and pdhC [BSU14600] and pdhD [BSU14610]

Subsystem: Glycolysis / Gluconeogenesis